Pyruvate metabolism in Homo sapiens
Subsystem of blankName (saracardoso/Metabolic_Models), a genome-scale metabolic model of Homo sapiens. It holds 33 reactions and 47 genes.

1. MAR01568, EC 1.2.1.4, 1.2.1.5
   acetaldehyde + H2O + NAD+ => acetate + 2 H+ + NADH  (cytosol)
   Genes: ALDH3B1 or ALDH3A1 or ALDH3B2 or ALDH1A3
   Evidence: PMID 11790142, 2060039, 2549038, 4387261, 8155713, 8328987 Closed in the default model.

2. MAR04087, EC 1.1.1.38, 1.1.1.39
   malate + NAD+ => CO2 + NADH + pyruvate  (mitochondria)
   Genes: ME2 or ME3
   Evidence: PMID 15989682, 16171388, 4407365, 4778267, 7757881, 8106447

3. MAR04143, EC 6.4.1.1
   ATP + HCO3- + pyruvate => ADP + H+ + OAA + Pi  (mitochondria)
   Genes: PC
   Evidence: PMID 12437512, 7918683

4. MAR04103, EC 4.1.1.32
   GTP + OAA => CO2 + GDP + PEP  (mitochondria)
   Genes: PCK2
   Evidence: PMID 11851336, 14505680, 728402, 8325643, 8645161 Closed in the default model.

5. MAR04280, EC 1.1.1.27
   H+ + NADH + pyruvate <=> L-lactate + NAD+  (mitochondria)
   Genes: LDHB or LDHA or UEVLD or LDHC or LDHAL6A or LDHAL6B
   Evidence: PMID 12042361, 17045662, 7449128, 9927705, 18253497

6. MAR04089, EC 1.1.1.38, 1.1.1.40
   malate + NADP+ => CO2 + NADPH + pyruvate  (cytosol)
   Genes: RWDD2A or ME1
   Evidence: PMID 15989682, 16171388, 1935931, 4407365, 4778267, 7757881, 8106447

7. MAR04091, EC 1.1.1.38, 1.1.1.40
   malate + NADP+ => CO2 + NADPH + pyruvate  (mitochondria)
   Genes: ME2 or ME3
   Evidence: PMID 15989682, 16171388, 1935931, 4407365, 4778267, 7757881, 8106447

8. MAR04093, EC 3.1.2.1
   acetyl-CoA + H2O => acetate + CoA + H+  (cytosol)
   Genes: ACOT12
   Evidence: PMID 11322891, 12545200, 16951743, 34392, 6151837, 7696329 Closed in the default model.

9. MAR04095, EC 3.1.2.1
   acetyl-CoA + H2O => acetate + CoA + H+  (mitochondria)
   Genes: ACOT12
   Evidence: PMID 11322891, 12545200, 16951743, 34392, 6151837, 7696329 Closed in the default model.

10. MAR04101, EC 4.1.1.32
   GTP + OAA => CO2 + GDP + PEP  (cytosol)
   Genes: PCK1
   Evidence: PMID 11851336, 14505680, 728402, 8325643, 8645161

11. MAR04193, EC 2.7.1.40
   CDP + H+ + PEP => CTP + pyruvate  (cytosol)
   Genes: PKM or PKLR
   Evidence: PMID 1009117, 7154942 Closed in the default model.

12. MAR08498
   acetone + H+ + NADPH + O2 => H2O + hydroxyacetone + NADP+  (cytosol)
   Genes: CYP2E1 Closed in the default model.

13. MAR08499
   H+ + hydroxyacetone + NADPH + O2 => 2 H2O + methylglyoxal + NADP+  (cytosol)
   Genes: CYP2E1 Closed in the default model.

14. MAR03853, EC 4.4.1.5
   GSH + methylglyoxal => (R)-S-lactoylglutathione  (cytosol)
   Genes: GLO1 or GLOD4

15. MAR03857, EC 3.1.2.6
   (R)-S-lactoylglutathione + H2O => D-lactate + GSH + H+  (cytosol)
   Genes: HAGH or HAGHL

16. MAR03859, EC 1.1.2.4
   D-lactate [cytosol] + 2 ferricytochrome C [mitochondria] => 2 ferrocytochrome C [mitochondria] + 2 H+ [cytosol] + pyruvate [cytosol]
   Genes: LDHD or CYB5D1

17. MAR08512, EC 1.1.2.4
   D-lactate + NAD+ => H+ + NADH + pyruvate  (cytosol)
   Genes: LDHD Closed in the default model.

18. MAR08502, EC 1.1.1.1
   (R)-S-lactoylglutathione + H+ + NADH => D-lactaldehyde + GSH + NAD+  (cytosol)
   Genes: ADHFE1 or ADH6 or ADH1A or ADH7 or ADH1B or ADH5 or ADH4 or ADH1C Closed in the default model.

19. MAR08504, EC 1.2.1.3
   D-lactaldehyde + H2O + NAD+ => D-lactate + 2 H+ + NADH  (cytosol)
   Genes: ALDH3A2 or ALDH2 or ALDH1B1 or ALDH9A1 or ALDH7A1 Closed in the default model.

20. MAR08509, EC 1.1.1.21, 1.1.1.2
   D-lactaldehyde + H+ + NADPH => NADP+ + propane-1,2-diol  (cytosol)
   Genes: AKR7A2 or AKR1B1 or AKR1A1

21. MAR08507
   NAD+ + propane-1,2-diol => D-lactaldehyde + H+ + NADH  (cytosol)
   Genes: ADHFE1 or ADH6 or PTGR3 or ADH1A or ADH7 or ADH1B or ADH5 or ADH4 or ADH1C Closed in the default model.

22. MAR08508
   NAD+ + propane-1,2-diol => H+ + lactaldehyde + NADH  (cytosol)
   Genes: ADHFE1 or ADH6 or PTGR3 or ADH1A or ADH7 or ADH1B or ADH5 or ADH4 or ADH1C Closed in the default model.

23. MAR03855, EC 1.1.1.21
   H+ + lactaldehyde + NADPH => NADP+ + propane-1,2-diol  (cytosol)
   Genes: AKR1B1 or AKR1B10 Closed in the default model.

24. MAR08503, EC 1.2.1.4, 1.2.1.5
   H2O + lactaldehyde + NAD+ => 2 H+ + L-lactate + NADH  (cytosol)
   Genes: ALDH3B1 or ALDH3A2 or ALDH3A1 or ALDH3B2 or ALDH9A1 or ALDH7A1 or ALDH1A3 Closed in the default model.

25. MAR08514, EC 1.1.2.4
   2 ferricytochrome C [mitochondria] + L-lactate [cytosol] => 2 ferrocytochrome C [mitochondria] + 2 H+ [cytosol] + pyruvate [cytosol]
   Genes: LDHD or CYB5D1 Closed in the default model.

26. MAR03854, EC 1.1.1.21
   H+ + methylglyoxal + NADH => lactaldehyde + NAD+  (cytosol)
   Genes: AKR1B1 or AKR1B10 Closed in the default model.

27. MAR08497, EC 1.1.1.21, 1.1.1.2
   H+ + methylglyoxal + NADPH => hydroxyacetone + NADP+  (cytosol)
   Genes: AKR7A2 or AKR1B1 or AKR1A1

28. MAR08500, EC 1.1.1.21, 1.1.1.2
   H+ + hydroxyacetone + NADPH => NADP+ + propane-1,2-diol  (cytosol)
   Genes: AKR7A2 or AKR1B1 or AKR1A1

29. MAR08501, EC 1.1.1.79, 1.1.1.81
   H+ + methylglyoxal + NADPH => D-lactaldehyde + NADP+  (cytosol)
   Genes: GRHPR

30. MAR08506, EC 1.2.1.3
   H2O + lactaldehyde + NAD+ => 2 H+ + L-lactate + NADH  (mitochondria)
   Genes: ALDH3A2 or ALDH2 or ALDH1B1 or ALDH9A1 or ALDH7A1 Closed in the default model.

31. MAR08511, EC 3.1.2.6
   (R)-S-lactoylglutathione + H2O => D-lactate + GSH + H+  (mitochondria)
   Genes: HAGH or HAGHL

32. MAR08516
   DHAP => methylglyoxal + Pi  (cytosol)
   Genes: AUH

33. MAR08517, EC 4.2.3.3
   GAP => methylglyoxal + Pi  (cytosol) Closed in the default model.